# Biosynthesis of cofactors - Francisella tularensis subsp. holarctica FTNF002-00
KEGG pathway fta01240
Organism: Francisella tularensis subsp. holarctica FTNF002-00 (Prokaryotes > Bacteria > other Gammaproteobacteria > Francisella)
Derived from the reference map by orthology, which does not show that the pathway is active here.
Class: Pathway map

Pimeloyl-ACP biosynthesis, BioC-BioH pathway, malonyl-ACP => pimeloyl-ACP (module M00572, complete in this genome):
1. Malonyl-[acyl-carrier protein] => Malonyl-[acp] methyl ester. S-Adenosyl-L-methionine + Malonyl-[acyl-carrier protein] <=> S-Adenosyl-L-homocysteine + Malonyl-[acp] methyl ester (R09543, EC 2.1.1.197). Catalysed by malonyl-CoA O-methyltransferase: FTA_1347.
2. Malonyl-[acp] methyl ester => 3-Ketoglutaryl-[acp] methyl ester. Malonyl-[acp] methyl ester + Malonyl-[acyl-carrier protein] <=> 3-Ketoglutaryl-[acp] methyl ester + CO2 + Acyl-carrier protein (R10115, EC 2.3.1.179). Catalysed by 3-oxoacyl-[acyl-carrier-protein] synthase II: FTA_1200.
3. 3-Ketoglutaryl-[acp] methyl ester => 3-Hydroxyglutaryl-[acp] methyl ester. 3-Ketoglutaryl-[acp] methyl ester + NADPH + H+ <=> 3-Hydroxyglutaryl-[acp] methyl ester + NADP+ (R10116, EC 1.1.1.100). Catalysed by 3-oxoacyl-[acyl-carrier protein] reductase: fabG (FTA_1202), FTA_1318.
4. 3-Hydroxyglutaryl-[acp] methyl ester => Enoylglutaryl-[acp] methyl ester. 3-Hydroxyglutaryl-[acp] methyl ester <=> Enoylglutaryl-[acp] methyl ester + H2O (R10117, EC 4.2.1.59). Catalysed by 3-hydroxyacyl-[acyl-carrier-protein] dehydratase: fabZ (FTA_0571).
5. Enoylglutaryl-[acp] methyl ester => Glutaryl-[acp] methyl ester. Enoylglutaryl-[acp] methyl ester + NADPH + H+ <=> Glutaryl-[acp] methyl ester + NADP+ (R10118, EC 1.3.1.10). Catalysed by enoyl-[acyl-carrier protein] reductase I: FTA_1529.
6. Glutaryl-[acp] methyl ester => 3-Ketopimeloyl-[acp] methyl ester. Glutaryl-[acp] methyl ester + Malonyl-[acyl-carrier protein] <=> 3-Ketopimeloyl-[acp] methyl ester + CO2 + Acyl-carrier protein (R10119, EC 2.3.1.179). Catalysed by 3-oxoacyl-[acyl-carrier-protein] synthase II: FTA_1200.
7. 3-Ketopimeloyl-[acp] methyl ester => 3-Hydroxypimeloyl-[acp] methyl ester. 3-Ketopimeloyl-[acp] methyl ester + NADPH + H+ <=> 3-Hydroxypimeloyl-[acp] methyl ester + NADP+ (R10120, EC 1.1.1.100). Catalysed by 3-oxoacyl-[acyl-carrier protein] reductase: fabG, FTA_1318.
8. 3-Hydroxypimeloyl-[acp] methyl ester => Enoylpimeloyl-[acp] methyl ester. 3-Hydroxypimeloyl-[acp] methyl ester <=> Enoylpimeloyl-[acp] methyl ester + H2O (R10121, EC 4.2.1.59). Catalysed by 3-hydroxyacyl-[acyl-carrier-protein] dehydratase: fabZ.
9. Enoylpimeloyl-[acp] methyl ester => Pimeloyl-[acyl-carrier protein] methyl ester. Enoylpimeloyl-[acp] methyl ester + NADPH + H+ <=> Pimeloyl-[acyl-carrier protein] methyl ester + NADP+ (R10122, EC 1.3.1.10). Catalysed by enoyl-[acyl-carrier protein] reductase I: FTA_1529.
10. Pimeloyl-[acyl-carrier protein] methyl ester => Pimeloyl-[acyl-carrier protein]. Pimeloyl-[acyl-carrier protein] methyl ester + H2O <=> Pimeloyl-[acyl-carrier protein] + Methanol (R09725, EC 3.1.1.85). Catalysed by pimeloyl-[acyl-carrier protein] methyl ester esterase: FTA_1339.

Pyrimidine ribonucleotide biosynthesis, UMP => UDP/UTP,CDP/CTP (module M00052, complete in this genome):
1. UMP <=> UDP. ATP + UMP <=> ADP + UDP (R00158, EC 2.7.4.22). Catalysed by uridylate kinase: pyrH (FTA_0242).
2. UDP <=> UTP. ATP + UDP <=> ADP + UTP (R00156, EC 2.7.4.6). Catalysed by nucleoside-diphosphate kinase: ndk (FTA_1385).
3. UTP => CTP. ATP + UTP + Ammonia <=> ADP + Orthophosphate + CTP (R00571, EC 6.3.4.2). Catalysed by CTP synthase: pyrG (FTA_1386). Alternatively: ATP + UTP + L-Glutamine + H2O <=> ADP + Orthophosphate + CTP + L-Glutamate (R00573, EC 6.3.4.2). Catalysed by CTP synthase: pyrG.
4. CTP <=> CDP. ATP + CDP <=> ADP + CTP (R00570, EC 2.7.4.6). Catalysed by nucleoside-diphosphate kinase: ndk.

Coenzyme A biosynthesis, pantothenate => CoA (module M00120, complete in this genome):
1. Pantothenate => D-4'-Phosphopantothenate. ATP + Pantothenate <=> ADP + D-4'-Phosphopantothenate (R03018, EC 2.7.1.33). Catalysed by type III pantothenate kinase: FTA_0706, FTA_1762.
2. D-4'-Phosphopantothenate => (R)-4'-Phosphopantothenoyl-L-cysteine. CTP + D-4'-Phosphopantothenate + L-Cysteine <=> CMP + Diphosphate + (R)-4'-Phosphopantothenoyl-L-cysteine (R04231, EC 6.3.2.5). Catalysed by phosphopantothenoylcysteine decarboxylase / phosphopantothenate---cysteine ligase: coaBC (FTA_0854).
3. (R)-4'-Phosphopantothenoyl-L-cysteine => Pantetheine 4'-phosphate. (R)-4'-Phosphopantothenoyl-L-cysteine <=> Pantetheine 4'-phosphate + CO2 (R03269, EC 4.1.1.36). Catalysed by phosphopantothenoylcysteine decarboxylase / phosphopantothenate---cysteine ligase: coaBC.
4. Pantetheine 4'-phosphate => Dephospho-CoA. ATP + Pantetheine 4'-phosphate <=> Diphosphate + Dephospho-CoA (R03035, EC 2.7.7.3). Catalysed by pantetheine-phosphate adenylyltransferase: coaD (FTA_1405).
5. Dephospho-CoA => CoA. ATP + Dephospho-CoA <=> ADP + CoA (R00130, EC 2.7.1.24). Catalysed by dephospho-CoA kinase: coaE (FTA_0326).

Biotin biosynthesis, pimeloyl-ACP/CoA => biotin (module M00123, complete in this genome):
1. Pimeloyl-[acyl-carrier protein] => 8-Amino-7-oxononanoate. Pimeloyl-[acyl-carrier protein] + L-Alanine <=> 8-Amino-7-oxononanoate + Acyl-carrier protein + CO2 (R10124, EC 2.3.1.47). Catalysed by 8-amino-7-oxononanoate synthase: FTA_1346.
2. New starting compound: Pimeloyl-CoA => 8-Amino-7-oxononanoate. Pimeloyl-CoA + L-Alanine <=> 8-Amino-7-oxononanoate + CoA + CO2 (R03210, EC 2.3.1.47). Catalysed by 8-amino-7-oxononanoate synthase: FTA_1346.
3. 8-Amino-7-oxononanoate => 7,8-Diaminononanoate. S-Adenosyl-L-methionine + 8-Amino-7-oxononanoate <=> S-Adenosyl-4-methylthio-2-oxobutanoate + 7,8-Diaminononanoate (R03231, EC 2.6.1.62). Catalysed by adenosylmethionine---8-amino-7-oxononanoate aminotransferase: FTA_1344.
4. 7,8-Diaminononanoate => Dethiobiotin. ATP + 7,8-Diaminononanoate + CO2 <=> ADP + Orthophosphate + Dethiobiotin (R03182, EC 6.3.3.3). Catalysed by dethiobiotin synthetase: bioD (FTA_1348).
5. Dethiobiotin => Biotin. Dethiobiotin + Sulfur donor + 2 S-Adenosyl-L-methionine + 2 e- + 2 H+ <=> Biotin + 2 L-Methionine + 2 5'-Deoxyadenosine (R01078, EC 2.8.1.6). Catalysed by biotin synthase: bioB (FTA_1345).

Adenine ribonucleotide biosynthesis, IMP => ADP,ATP (module M00049, complete in this genome):
1. IMP => N6-(1,2-Dicarboxyethyl)-AMP. GTP + IMP + L-Aspartate <=> GDP + Orthophosphate + N6-(1,2-Dicarboxyethyl)-AMP (R01135, EC 6.3.4.4). Catalysed by adenylosuccinate synthase: purA (FTA_2039).
2. N6-(1,2-Dicarboxyethyl)-AMP => AMP. N6-(1,2-Dicarboxyethyl)-AMP <=> Fumarate + AMP (R01083, EC 4.3.2.2). Catalysed by adenylosuccinate lyase: purB (FTA_1956).
3. AMP => ADP. ATP + AMP <=> 2 ADP (R00127, EC 2.7.4.3). Catalysed by adenylate kinase: FTA_0840.
4. ADP => ATP. ATP + NDP <=> ADP + Nucleoside triphosphate (R00331, EC 2.7.4.6). Catalysed by nucleoside-diphosphate kinase: ndk.

Lipoic acid biosynthesis, plants and bacteria, octanoyl-ACP => dihydrolipoyl-E2/H (module M00881, complete in this genome):
1. Octanoyl-[acp] => [Lipoyl-carrier protein E2]-N6-octanoyl-L-lysine. Octanoyl-[acp] + Lipoyl-carrier protein E2 <=> [Lipoyl-carrier protein E2]-N6-octanoyl-L-lysine + Acyl-carrier protein (R12427, EC 2.3.1.181). Catalysed by lipoyl(octanoyl) transferase: lipB (FTA_1117).
2. [Lipoyl-carrier protein E2]-N6-octanoyl-L-lysine => Enzyme N6-(dihydrolipoyl)lysine. [Lipoyl-carrier protein E2]-N6-octanoyl-L-lysine + [Fe-S] cluster scaffold protein carrying a [4Fe-4S]2+ cluster + 2 S-Adenosyl-L-methionine + 2 Reduced [2Fe-2S] ferredoxin + 8 H+ <=> Enzyme N6-(dihydrolipoyl)lysine + [Fe-S] cluster scaffold protein + 2 Hydrogen sulfide + 4 Fe2+ + 2 L-Methionine + 2 5'-Deoxyadenosine + 2 Oxidized [2Fe-2S] ferredoxin (R12423, EC 2.8.1.8). Catalysed by lipoyl synthase: lipA (FTA_0977).
3. From the substrate of step 1: Octanoyl-[acp] => [Glycine cleavage system H]-N6-octanoyl-L-lysine. Octanoyl-[acp] + Glycine cleavage system H <=> [Glycine cleavage system H]-N6-octanoyl-L-lysine + Acyl-carrier protein (R12428, EC 2.3.1.181). Catalysed by lipoyl(octanoyl) transferase: lipB.
4. [Glycine cleavage system H]-N6-octanoyl-L-lysine => Dihydrolipoylprotein. [Glycine cleavage system H]-N6-octanoyl-L-lysine + [Fe-S] cluster scaffold protein carrying a [4Fe-4S]2+ cluster + 2 S-Adenosyl-L-methionine + 2 Reduced [2Fe-2S] ferredoxin + 8 H+ <=> Dihydrolipoylprotein + [Fe-S] cluster scaffold protein + 2 Hydrogen sulfide + 4 Fe2+ + 2 L-Methionine + 2 5'-Deoxyadenosine + 2 Oxidized [2Fe-2S] ferredoxin (R12424, EC 2.8.1.8). Catalysed by lipoyl synthase: lipA.

Glutathione biosynthesis, glutamate => glutathione (module M00118, complete in this genome):
1. L-Glutamate => gamma-L-Glutamyl-L-cysteine. ATP + L-Glutamate + L-Cysteine <=> ADP + Orthophosphate + gamma-L-Glutamyl-L-cysteine (R00894, EC 6.3.2.2). Catalysed by glutamate---cysteine ligase: gshA (FTA_1379).
2. gamma-L-Glutamyl-L-cysteine => Glutathione. ATP + gamma-L-Glutamyl-L-cysteine + Glycine <=> ADP + Orthophosphate + Glutathione (R00497, EC 6.3.2.3). Catalysed by glutathione synthase: gshB (FTA_1357).

Heme biosynthesis, plants and bacteria, glutamate => heme (module M00121, partly present):
1. L-Glutamate => L-Glutamyl-tRNA(Glu). tRNA(Glu) + L-Glutamate + ATP <=> L-Glutamyl-tRNA(Glu) + Diphosphate + AMP (R05578, EC 6.1.1.17). Catalysed by glutamyl-tRNA synthetase: gltX (FTA_0234).
2. L-Glutamyl-tRNA(Glu) => (S)-4-Amino-5-oxopentanoate. L-Glutamyl-tRNA(Glu) + NADPH + H+ <=> (S)-4-Amino-5-oxopentanoate + tRNA(Glu) + NADP+ (R04109, EC 1.2.1.70). Catalysed by glutamyl-tRNA reductase: hemA (FTA_1825).
3. (S)-4-Amino-5-oxopentanoate => 5-Aminolevulinate. 5-Aminolevulinate <=> (S)-4-Amino-5-oxopentanoate (R02272, EC 5.4.3.8). Catalysed by glutamate-1-semialdehyde 2,1-aminomutase: hemL (FTA_1356).
4. 5-Aminolevulinate => Porphobilinogen. 2 5-Aminolevulinate <=> Porphobilinogen + 2 H2O (R00036, EC 4.2.1.24). Catalysed by porphobilinogen synthase: hemB (FTA_1688).
5. Porphobilinogen => Hydroxymethylbilane. 4 Porphobilinogen + H2O <=> Hydroxymethylbilane + 4 Ammonia (R00084, EC 2.5.1.61). Catalysed by hydroxymethylbilane synthase: hemC (FTA_0152).
6. Hydroxymethylbilane => Uroporphyrinogen III. Hydroxymethylbilane <=> Uroporphyrinogen III + H2O (R03165, EC 4.2.1.75). Catalysed by uroporphyrinogen-III synthase: FTA_0690.
7. Uroporphyrinogen III => Coproporphyrinogen III. Uroporphyrinogen III <=> Coproporphyrinogen III + 4 CO2 (R03197, EC 4.1.1.37). Catalysed by uroporphyrinogen decarboxylase: hemE (FTA_1919).
8. Coproporphyrinogen III => Protoporphyrinogen IX. Coproporphyrinogen III + Oxygen <=> Protoporphyrinogen IX + 2 CO2 + 2 H2O (R03220, EC 1.3.3.3). Catalysed by coproporphyrinogen III oxidase: hemF (FTA_1078).
9. Protoporphyrinogen IX => Protoporphyrin. Reaction R03222 or R09489 or R12605. No gene is listed for this step.
10. Protoporphyrin => Heme. Protoporphyrin + Fe2+ <=> Heme + 2 H+ (R00310, EC 4.98.1.1). Catalysed by protoporphyrin/coproporphyrin ferrochelatase: hemH (FTA_0870).

Riboflavin biosynthesis, plants and bacteria, GTP => riboflavin/FMN/FAD (module M00125, partly present):
1. GTP => 2,5-Diamino-6-(5-phospho-D-ribosylamino)pyrimidin-4(3H)-one. GTP + 4 H2O <=> Formate + 2,5-Diamino-6-(5-phospho-D-ribosylamino)pyrimidin-4(3H)-one + 2 Orthophosphate (R00425, EC 3.5.4.25). Catalysed by 3,4-dihydroxy 2-butanone 4-phosphate synthase / GTP cyclohydrolase II: ribAB (FTA_0084).
2. 2,5-Diamino-6-(5-phospho-D-ribosylamino)pyrimidin-4(3H)-one => 5-Amino-6-(5'-phosphoribosylamino)uracil. 2,5-Diamino-6-(5-phospho-D-ribosylamino)pyrimidin-4(3H)-one + H2O <=> 5-Amino-6-(5'-phosphoribosylamino)uracil + Ammonia (R03459, EC 3.5.4.26). Catalysed by diaminohydroxyphosphoribosylaminopyrimidine deaminase / 5-amino-6-(5-phosphoribosylamino)uracil reductase: ribD (FTA_0086).
3. 5-Amino-6-(5'-phosphoribosylamino)uracil => 5-Amino-6-(5'-phospho-D-ribitylamino)uracil. 5-Amino-6-(5'-phospho-D-ribitylamino)uracil + NADP+ <=> 5-Amino-6-(5'-phosphoribosylamino)uracil + NADPH + H+ (R03458, EC 1.1.1.193). Catalysed by diaminohydroxyphosphoribosylaminopyrimidine deaminase / 5-amino-6-(5-phosphoribosylamino)uracil reductase: ribD.
4. 5-Amino-6-(5'-phospho-D-ribitylamino)uracil => 5-Amino-6-(1-D-ribitylamino)uracil. Reaction R07280. No gene is listed for this step.
5. New starting compound: D-Ribulose 5-phosphate => L-3,4-Dihydroxybutan-2-one 4-phosphate. D-Ribulose 5-phosphate <=> L-3,4-Dihydroxybutan-2-one 4-phosphate + Formate (R07281, EC 4.1.99.12). Catalysed by 3,4-dihydroxy 2-butanone 4-phosphate synthase / GTP cyclohydrolase II: ribAB.
6. 5-Amino-6-(1-D-ribitylamino)uracil + L-3,4-Dihydroxybutan-2-one 4-phosphate => 6,7-Dimethyl-8-(D-ribityl)lumazine. 5-Amino-6-(1-D-ribitylamino)uracil + L-3,4-Dihydroxybutan-2-one 4-phosphate <=> 6,7-Dimethyl-8-(D-ribityl)lumazine + 2 H2O + Orthophosphate (R04457, EC 2.5.1.78). Catalysed by 6,7-dimethyl-8-ribityllumazine synthase: ribH (FTA_0083).
7. 6,7-Dimethyl-8-(D-ribityl)lumazine => Riboflavin. 2 6,7-Dimethyl-8-(D-ribityl)lumazine <=> Riboflavin + 5-Amino-6-(1-D-ribitylamino)uracil (R00066, EC 2.5.1.9). Catalysed by riboflavin synthase: ribE (FTA_0085).
8. Riboflavin => FMN. ATP + Riboflavin <=> ADP + FMN (R00549, EC 2.7.1.26). Catalysed by riboflavin kinase / FMN adenylyltransferase: ribF (FTA_0459).
9. FMN => FAD. ATP + FMN <=> Diphosphate + FAD (R00161, EC 2.7.7.2). Catalysed by riboflavin kinase / FMN adenylyltransferase: ribF.

Ubiquinone biosynthesis, prokaryotes, chorismate (+ polyprenyl-PP) => ubiquinol (module M00117, partly present):
1. Chorismate <=> 4-Hydroxybenzoate. 4-Hydroxybenzoate + Pyruvate <=> Chorismate (R01302, EC 4.1.3.40). Catalysed by chorismate lyase: ubiC (FTA_0377).
2. 4-Hydroxybenzoate + all-trans-Polyprenyl diphosphate => 4-Hydroxy-3-polyprenylbenzoate. all-trans-Polyprenyl diphosphate + 4-Hydroxybenzoate <=> 4-Hydroxy-3-polyprenylbenzoate + Diphosphate (R05000, EC 2.5.1.39). Catalysed by 4-hydroxybenzoate polyprenyltransferase: ubiA (FTA_0376).
3. 4-Hydroxy-3-polyprenylbenzoate => 2-Polyprenylphenol. Reaction R04985. No gene is listed for this step.
4. 2-Polyprenylphenol => 2-Polyprenyl-6-hydroxyphenol. 2-Polyprenylphenol + NADPH + H+ + Oxygen <=> 2-Polyprenyl-6-hydroxyphenol + NADP+ + H2O (R08768, EC 1.14.13.240). Catalysed by 2-polyprenylphenol 6-hydroxylase: FTA_0767.
5. 2-Polyprenyl-6-hydroxyphenol => 2-Polyprenyl-6-methoxyphenol. 2-Polyprenyl-6-hydroxyphenol + S-Adenosyl-L-methionine <=> 2-Polyprenyl-6-methoxyphenol + S-Adenosyl-L-homocysteine (R08769, EC 2.1.1.222). Catalysed by 2-polyprenyl-6-hydroxyphenyl methylase / 3-demethylubiquinone-9 3-methyltransferase: ubiG (FTA_1732).
6. 2-Polyprenyl-6-methoxyphenol => 2-Methoxy-6-all-trans-polyprenyl-1,4-benzoquinol. 2-Polyprenyl-6-methoxyphenol + Oxygen <=> 2-Methoxy-6-all-trans-polyprenyl-1,4-benzoquinol + H2O (R12658, EC 1.14.13.-). Catalysed by 2-octaprenyl-6-methoxyphenol hydroxylase: FTA_0766.
7. 2-Methoxy-6-all-trans-polyprenyl-1,4-benzoquinol => 5-Methoxy-2-methyl-3-(all-trans-polyprenyl)benzene-1,4-diol. S-Adenosyl-L-methionine + 2-Methoxy-6-all-trans-polyprenyl-1,4-benzoquinol <=> S-Adenosyl-L-homocysteine + 5-Methoxy-2-methyl-3-(all-trans-polyprenyl)benzene-1,4-diol (R09737, EC 2.1.1.201). Catalysed by demethylmenaquinone methyltransferase / 2-methoxy-6-polyprenyl-1,4-benzoquinol methylase: ubiE (FTA_0427).
8. 5-Methoxy-2-methyl-3-(all-trans-polyprenyl)benzene-1,4-diol => 3-Demethylubiquinol. 5-Methoxy-2-methyl-3-(all-trans-polyprenyl)benzene-1,4-diol + Reduced acceptor + Oxygen <=> 3-Demethylubiquinol + Acceptor + H2O (R12067, EC 1.14.99.60). Catalysed by 3-demethoxyubiquinol 3-hydroxylase: FTA_1042.
9. 3-Demethylubiquinol => Ubiquinol. S-Adenosyl-L-methionine + 3-Demethylubiquinol <=> S-Adenosyl-L-homocysteine + Ubiquinol (R12657, EC 2.1.1.64). Catalysed by 2-polyprenyl-6-hydroxyphenyl methylase / 3-demethylubiquinone-9 3-methyltransferase: ubiG.

Tetrahydrofolate biosynthesis, mediated by ribA and trpF, GTP => THF (module M00840, partly present):
1. GTP => 2,5-Diamino-6-(5-phospho-D-ribosylamino)pyrimidin-4(3H)-one. Reaction R00425 (ribAB), as in step 1 of module M00125.
2. 2,5-Diamino-6-(5-phospho-D-ribosylamino)pyrimidin-4(3H)-one => Dihydroneopterin phosphate. Reaction R11072. No gene is listed for this step.
3. Dihydroneopterin phosphate => 7,8-Dihydroneopterin. Reaction R04621. No gene is listed for this step.
4. 7,8-Dihydroneopterin => 6-(Hydroxymethyl)-7,8-dihydropterin. 7,8-Dihydroneopterin <=> Glycolaldehyde + 6-(Hydroxymethyl)-7,8-dihydropterin (R03504, EC 4.1.2.25). Catalysed by 7,8-dihydroneopterin aldolase/epimerase/oxygenase: folB (FTA_1337).
5. 6-(Hydroxymethyl)-7,8-dihydropterin => 6-Hydroxymethyl-7,8-dihydropterin diphosphate. ATP + 6-(Hydroxymethyl)-7,8-dihydropterin <=> AMP + 6-Hydroxymethyl-7,8-dihydropterin diphosphate (R03503, EC 2.7.6.3). Catalysed by 2-amino-4-hydroxy-6-hydroxymethyldihydropteridine diphosphokinase / dihydropteroate synthase: folK (FTA_1338).
6. From the product of step 4: 6-(Hydroxymethyl)-7,8-dihydropterin => Dihydropteroate. 6-(Hydroxymethyl)-7,8-dihydropterin + 4-Aminobenzoate <=> Dihydropteroate + H2O (R03066, EC 2.5.1.15). Catalysed by 2-amino-4-hydroxy-6-hydroxymethyldihydropteridine diphosphokinase / dihydropteroate synthase: folK.
7. From the product of step 5: 6-Hydroxymethyl-7,8-dihydropterin diphosphate => Dihydropteroate. 6-Hydroxymethyl-7,8-dihydropterin diphosphate + 4-Aminobenzoate <=> Diphosphate + Dihydropteroate (R03067, EC 2.5.1.15). Catalysed by 2-amino-4-hydroxy-6-hydroxymethyldihydropteridine diphosphokinase / dihydropteroate synthase: folK.
8. Dihydropteroate => Dihydrofolate. ATP + Dihydropteroate + L-Glutamate <=> ADP + Orthophosphate + Dihydrofolate (R02237, EC 6.3.2.12, 6.3.2.17). Catalysed by dihydrofolate synthase / folylpolyglutamate synthase: FTA_1383.
9. Dihydrofolate <=> Tetrahydrofolate. Tetrahydrofolate + NAD+ <=> Dihydrofolate + NADH + H+ (R00936, EC 1.5.1.3). Catalysed by dihydrofolate reductase: folA (FTA_0239). Alternatively: Tetrahydrofolate + NADP+ <=> Dihydrofolate + NADPH + H+ (R00939, EC 1.5.1.3). Catalysed by dihydrofolate reductase: folA.

De novo pyrimidine biosynthesis, glutamine (+ PRPP) => UMP (module M00051, partly present):
1. L-Glutamine => Carbamoyl phosphate. 2 ATP + L-Glutamine + HCO3- + H2O <=> 2 ADP + Orthophosphate + L-Glutamate + Carbamoyl phosphate (R00575, EC 6.3.5.5). Catalysed by carbamoyl-phosphate synthase large subunit: carB (FTA_0036); carbamoyl-phosphate synthase small subunit: carA (FTA_0037).
2. Carbamoyl phosphate => N-Carbamoyl-L-aspartate. Carbamoyl phosphate + L-Aspartate <=> Orthophosphate + N-Carbamoyl-L-aspartate (R01397, EC 2.1.3.2). Catalysed by aspartate carbamoyltransferase catalytic subunit: pyrB (FTA_0035).
3. N-Carbamoyl-L-aspartate => (S)-Dihydroorotate. (S)-Dihydroorotate + H2O <=> N-Carbamoyl-L-aspartate (R01993, EC 3.5.2.3). Catalysed by dihydroorotase: pyrC (FTA_0040).
4. (S)-Dihydroorotate => Orotate. (S)-Dihydroorotate + Quinone <=> Orotate + Hydroquinone (R01868, EC 1.3.5.2). Catalysed by dihydroorotate dehydrogenase: FTA_0054.
5. Orotate + 5-Phospho-alpha-D-ribose 1-diphosphate => Orotidine 5'-phosphate. Orotidine 5'-phosphate + Diphosphate <=> Orotate + 5-Phospho-alpha-D-ribose 1-diphosphate (R01870, EC 2.4.2.10). Catalysed by orotate phosphoribosyltransferase: pyrE (FTA_0535).
6. Orotidine 5'-phosphate => UMP. Orotidine 5'-phosphate <=> UMP + CO2 (R00965, EC 4.1.1.23). Catalysed by orotidine-5'-phosphate decarboxylase: pyrF (FTA_0053).

NAD biosynthesis, aspartate => quinolinate => NAD (module M00115, partly present):
1. L-Aspartate => Iminoaspartate. L-Aspartate + Oxygen <=> Iminoaspartate + Hydrogen peroxide (R00481, EC 1.4.3.16). Catalysed by L-aspartate oxidase: nadB (FTA_1475).
2. Iminoaspartate => Quinolinate. Quinolinate + 2 H2O + Orthophosphate <=> Iminoaspartate + Glycerone phosphate (R04292, EC 2.5.1.72). Catalysed by quinolinate synthase: nadA (FTA_1477).
3. Quinolinate => Nicotinate D-ribonucleotide. Nicotinate D-ribonucleotide + Diphosphate + CO2 <=> Quinolinate + 5-Phospho-alpha-D-ribose 1-diphosphate (R03348, EC 2.4.2.19). Catalysed by nicotinate-nucleotide pyrophosphorylase (carboxylating): nadC (FTA_1476).
4. Nicotinate D-ribonucleotide => Deamino-NAD+. Reaction R03005. No gene is listed for this step.
5. Deamino-NAD+ => NAD+. ATP + Deamino-NAD+ + Ammonia <=> AMP + Diphosphate + NAD+ (R00189, EC 6.3.1.5). Catalysed by NAD+ synthase: nadE (FTA_0724).

Pantothenate biosynthesis, valine/L-aspartate => pantothenate (module M00119, partly present):
1. L-Valine <=> 3-Methyl-2-oxobutanoic acid. L-Valine + 2-Oxoglutarate <=> 3-Methyl-2-oxobutanoic acid + L-Glutamate (R01214, EC 2.6.1.42). Catalysed by branched-chain amino acid aminotransferase: ilvE (FTA_0142).
2. 3-Methyl-2-oxobutanoic acid => 2-Dehydropantoate. 5,10-Methylenetetrahydrofolate + 3-Methyl-2-oxobutanoic acid + H2O <=> Tetrahydrofolate + 2-Dehydropantoate (R01226, EC 2.1.2.11). Catalysed by 3-methyl-2-oxobutanoate hydroxymethyltransferase: panB (FTA_0709).
3. 2-Dehydropantoate => (R)-Pantoate. Reaction R02472. No gene is listed for this step.
4. New starting compound: L-Aspartate => beta-Alanine. L-Aspartate <=> beta-Alanine + CO2 (R00489, EC 4.1.1.11). Catalysed by aspartate 1-decarboxylase: panD (FTA_0707).
5. (R)-Pantoate + beta-Alanine => Pantothenate. ATP + (R)-Pantoate + beta-Alanine <=> AMP + Diphosphate + Pantothenate (R02473, EC 6.3.2.1). Catalysed by pantoate--beta-alanine ligase: panC (FTA_0708).

C1-unit interconversion, prokaryotes (module M00140, partly present):
1. Tetrahydrofolate => 5,10-Methylenetetrahydrofolate. 5,10-Methylenetetrahydrofolate + Glycine + H2O <=> Tetrahydrofolate + L-Serine (R00945, EC 2.1.2.1). Catalysed by glycine hydroxymethyltransferase: glyA (FTA_0743).
2. 5,10-Methylenetetrahydrofolate <=> 5,10-Methenyltetrahydrofolate. 5,10-Methylenetetrahydrofolate + NADP+ <=> 5,10-Methenyltetrahydrofolate + NADPH (R01220, EC 1.5.1.5). Catalysed by methylenetetrahydrofolate dehydrogenase (NADP+) / methenyltetrahydrofolate cyclohydrolase: FTA_0417.
3. 5,10-Methenyltetrahydrofolate <=> 10-Formyltetrahydrofolate. 5,10-Methenyltetrahydrofolate + H2O <=> 10-Formyltetrahydrofolate + H+ (R01655, EC 3.5.4.9). Catalysed by methylenetetrahydrofolate dehydrogenase (NADP+) / methenyltetrahydrofolate cyclohydrolase: FTA_0417.
4. 10-Formyltetrahydrofolate => Tetrahydrofolate. Reaction R00943. No gene is listed for this step.

Further reactions:
  Demethylmenaquinol => Menaquinol. Demethylmenaquinol + S-Adenosyl-L-methionine <=> Menaquinol + S-Adenosyl-L-homocysteine (R09736, EC 2.1.1.163). Catalysed by demethylmenaquinone methyltransferase / 2-methoxy-6-polyprenyl-1,4-benzoquinol methylase: ubiE.
  Coproporphyrin III => Fe-coproporphyrin III. Fe-coproporphyrin III + 2 H+ <=> Coproporphyrin III + Fe2+ (R11329, EC 4.99.1.9). Catalysed by protoporphyrin/coproporphyrin ferrochelatase: hemH.
  D-Fructose 6-phosphate => D-Mannose 6-phosphate. D-Mannose 6-phosphate <=> D-Fructose 6-phosphate (R00772, EC 5.3.1.8). Catalysed by mannose-6-phosphate isomerase: FTA_0406.
  D-Glucose 1-phosphate => UDP-glucose. UTP + D-Glucose 1-phosphate <=> Diphosphate + UDP-glucose (R00289, EC 2.7.7.9). Catalysed by UTP--glucose-1-phosphate uridylyltransferase: galU (FTA_1435).
  2-Oxo-3-hydroxy-4-phosphobutanoate <=> O-Phospho-4-hydroxy-L-threonine. O-Phospho-4-hydroxy-L-threonine + 2-Oxoglutarate <=> 2-Oxo-3-hydroxy-4-phosphobutanoate + L-Glutamate (R05085, EC 2.6.1.52). Catalysed by phosphoserine aminotransferase: serC (FTA_1073).
  Thiamine => Thiamin diphosphate. ATP + Thiamine <=> AMP + Thiamin diphosphate (R00619, EC 2.7.6.2). Catalysed by thiamine pyrophosphokinase: FTA_1562.
  6-Amino-6-deoxyfutalosine => Dehypoxanthine futalosine. 6-Amino-6-deoxyfutalosine + H2O <=> Dehypoxanthine futalosine + Adenine (R10668, EC 3.2.2.30). Catalysed by adenosylhomocysteine/aminodeoxyfutalosine nucleosidase: mtnN (FTA_0491).
  3-Aminopropanal => beta-Alanine. 3-Aminopropanal + NAD+ + H2O <=> beta-Alanine + NADH + H+ (R00904, EC 1.2.1.3). Catalysed by aldehyde dehydrogenase (NAD+): FTA_1064.
  8-Amino-7-(carboxyamino)nonanoate => Dethiobiotin. 8-Amino-7-(carboxyamino)nonanoate + ATP <=> Dethiobiotin + ADP + Orthophosphate (R12934, EC 6.3.3.3). Catalysed by dethiobiotin synthetase: bioD.
  D-Ribose 5-phosphate + D-Glyceraldehyde 3-phosphate + L-Glutamine => Pyridoxal phosphate. D-Ribose 5-phosphate + D-Glyceraldehyde 3-phosphate + L-Glutamine <=> Pyridoxal phosphate + L-Glutamate + 3 H2O + Orthophosphate (R10089, EC 4.3.3.6). Catalysed by pyridoxal 5'-phosphate synthase pdxS subunit: FTA_1631; pyridoxal 5'-phosphate synthase pdxT subunit: FTA_1630.
  Chorismate => 4-Amino-4-deoxychorismate. Chorismate + L-Glutamine <=> 4-Amino-4-deoxychorismate + L-Glutamate (R01716, EC 2.6.1.85). Catalysed by para-aminobenzoate synthetase / 4-amino-4-deoxychorismate lyase: FTA_1335.
  4-Amino-4-deoxychorismate => 4-Aminobenzoate. 4-Amino-4-deoxychorismate <=> 4-Aminobenzoate + Pyruvate (R05553, EC 4.1.3.38). Catalysed by para-aminobenzoate synthetase / 4-amino-4-deoxychorismate lyase: FTA_1335.
  Phylloquinone => Phylloquinol. Phylloquinone + NADH + H+ <=> Phylloquinol + NAD+ (R03816, EC 1.6.5.2). Catalysed by NAD(P)H dehydrogenase (quinone): FTA_2050.
  Heme => Heme O. Heme + H2O + trans,trans-Farnesyl diphosphate <=> Heme O + Diphosphate (R07411, EC 2.5.1.141). Catalysed by heme o synthase: cyoE (FTA_0210).
  GTP => 7,8-Dihydroneopterin 3'-triphosphate. GTP + H2O <=> 7,8-Dihydroneopterin 3'-triphosphate + Formate (R00424, EC 3.5.4.16). Catalysed by GTP cyclohydrolase IA: folE (FTA_1326).
  Menaquinone => Menaquinol. Menaquinone + H+ + NADH <=> Menaquinol + NAD+ (R02964, EC 1.6.5.2). Catalysed by NAD(P)H dehydrogenase (quinone): FTA_2050.
  NAD+ => NADP+. ATP + NAD+ <=> ADP + NADP+ (R00104, EC 2.7.1.23). Catalysed by NAD+ kinase: FTA_0659.
  Dihydrofolate <=> Folate. Dihydrofolate + NAD+ <=> Folate + NADH + H+ (R02235, EC 1.5.1.3). Catalysed by dihydrofolate reductase: folA.
  Folate => Tetrahydrofolate. Tetrahydrofolate + 2 NAD+ <=> Folate + 2 NADH + 2 H+ (R00937, EC 1.5.1.3). Catalysed by dihydrofolate reductase: folA.
  Tetrahydrofolate <=> THF-L-glutamate. ATP + Tetrahydrofolate + L-Glutamate <=> ADP + Orthophosphate + THF-L-glutamate (R00942, EC 6.3.2.17). Catalysed by dihydrofolate synthase / folylpolyglutamate synthase: FTA_1383.
  Folate => Tetrahydrofolate. Tetrahydrofolate + 2 NADP+ <=> Folate + 2 NADPH + 2 H+ (R00940, EC 1.5.1.3). Catalysed by dihydrofolate reductase: folA.
  Dihydrofolate <=> Folate. Dihydrofolate + NADP+ <=> Folate + NADPH + H+ (R02236, EC 1.5.1.3). Catalysed by dihydrofolate reductase: folA.
  Enzyme N6-(dihydrolipoyl)lysine <=> Enzyme N6-(lipoyl)lysine. Enzyme N6-(dihydrolipoyl)lysine + NAD+ <=> Enzyme N6-(lipoyl)lysine + NADH + H+ (R07618, EC 1.8.1.4). Catalysed by dihydrolipoyl dehydrogenase: lpdA (FTA_0330).
  Pyridoxal <=> Pyridoxal phosphate. ATP + Pyridoxal <=> ADP + Pyridoxal phosphate (R00174, EC 2.7.1.35). Catalysed by pyridoxine kinase: pdxY (FTA_0214).
  L-Methionine => S-Adenosyl-L-methionine. Orthophosphate + Diphosphate + S-Adenosyl-L-methionine <=> ATP + L-Methionine + H2O (R00177, EC 2.5.1.6). Catalysed by S-adenosylmethionine synthetase: metK (FTA_1842).
  Pyridoxine <=> Pyridoxine phosphate. ATP + Pyridoxine <=> ADP + Pyridoxine phosphate (R01909, EC 2.7.1.35). Catalysed by pyridoxine kinase: pdxY.
  L-Cysteine => [Enzyme]-S-sulfanylcysteine. [Enzyme]-cysteine + L-Cysteine <=> [Enzyme]-S-sulfanylcysteine + L-Alanine (R07460, EC 2.8.1.7). Catalysed by cysteine desulfurase: FTA_0758.
  Octanoic acid => [Lipoyl-carrier protein E2]-N6-octanoyl-L-lysine. ATP + Octanoic acid + Lipoyl-carrier protein E2 <=> [Lipoyl-carrier protein E2]-N6-octanoyl-L-lysine + AMP + Diphosphate (R12429, EC 6.3.1.20). Catalysed by lipoate---protein ligase: FTA_1018.
  7,8-Dihydrobiopterin => Tetrahydrobiopterin. Tetrahydrobiopterin + NADP+ <=> 7,8-Dihydrobiopterin + NADPH + H+ (R11765, EC 1.5.1.3). Catalysed by dihydrofolate reductase: folA.
  THF-polyglutamate <=> THF-polyglutamate. ATP + THF-polyglutamate(n) + L-Glutamate <=> ADP + Orthophosphate + THF-polyglutamate(n+1) (R04241, EC 6.3.2.17). Catalysed by dihydrofolate synthase / folylpolyglutamate synthase: FTA_1383.

Modules complete in this genome:
  Adenine ribonucleotide biosynthesis, IMP => ADP,ATP (M00049)
  Pyrimidine ribonucleotide biosynthesis, UMP => UDP/UTP,CDP/CTP (M00052)
  Glutathione biosynthesis, glutamate => glutathione (M00118)
  Coenzyme A biosynthesis, pantothenate => CoA (M00120)
  Biotin biosynthesis, pimeloyl-ACP/CoA => biotin (M00123)
  Pimeloyl-ACP biosynthesis, BioC-BioH pathway, malonyl-ACP => pimeloyl-ACP (M00572)
  Lipoic acid biosynthesis, plants and bacteria, octanoyl-ACP => dihydrolipoyl-E2/H (M00881)
  Pyridoxal phosphate biosynthesis, R5P + glyceraldehyde-3P + glutamine => pyridoxal-P (M00916)
